Vibrio_cholerae_O1_biovar_eltor_str._N16961_SEED_model (yw595/SEED): Reactions with no subsystem (part 3 of 4)
Organism: Vibrio cholerae O1 biovar El Tor str. N16961
622 reactions and 383 genes.

reaction | equation | compartment | EC | gene rule | PMID
rxn05371: 8-methyl-decanoyl-ACP:malonyl-[acyl-carrier-protein] C-acyltransferase (decarboxylating) | H+ + Malonyl-acyl-carrierprotein- + 8-methyl-decanoyl-ACP → CO2 + ACP + 10-methyl-3-oxo-dodecanoyl-ACP | cytosol | 2.3.1.0 | peg.1994 and peg.1998 | -
rxn05372: 10-methyl-3-oxo-dodecanoyl-ACP:NADP+ oxidoreductase | NADPH + H+ + 10-methyl-3-oxo-dodecanoyl-ACP ⇌ NADP + 10-methyl-3-hydroxy-dodecanoyl-ACP | cytosol | 1.1.1.0 | peg.1996 | -
rxn05373: 10-methyl-3-hydroxy-dodecanoyl-ACP hydro-lyase | 10-methyl-3-hydroxy-dodecanoyl-ACP ⇌ H2O + 10-methyl-trans-dodec-2-enoyl-ACP | cytosol | 4.2.1.0 | peg.2221 | -
rxn05374: 10-methyl-trans-dodec-2-enoyl-ACP:NADP+ oxidoreductase (A-specific) | NADPH + H+ + 10-methyl-trans-dodec-2-enoyl-ACP → NADP + 10-methyl-dodecanoyl-ACP | cytosol | 1.3.1.0 | GAPFILLING | -
rxn05375: 10-methyl-dodecanoyl-ACP:malonyl-[acyl-carrier-protein] C-acyltransferase (decarboxylating) | H+ + Malonyl-acyl-carrierprotein- + 10-methyl-dodecanoyl-ACP → CO2 + ACP + 12-methyl-3-oxo-tetra-decanoyl-ACP | cytosol | 2.3.1.0 | peg.1994 and peg.1998 | -
rxn05376: 12-methyl-3-oxo-tetra-decanoyl-ACP:NADP+ oxidoreductase | NADPH + H+ + 12-methyl-3-oxo-tetra-decanoyl-ACP ⇌ NADP + 12-methyl-3-hydroxy-tetra-decanoyl-ACP | cytosol | 1.1.1.0 | peg.1996 | -
rxn05377: 12-methyl-3-hydroxy-tetra-decanoyl-ACP hydro-lyase | 12-methyl-3-hydroxy-tetra-decanoyl-ACP ⇌ H2O + 12-methyl-trans-tetra-dec-2-enoyl-ACP | cytosol | 4.2.1.0 | peg.2221 | -
rxn05378: 12-methyl-trans-tetra-dec-2-enoyl-ACP:NADP+ oxidoreductase (A-specific) | NADPH + H+ + 12-methyl-trans-tetra-dec-2-enoyl-ACP → NADP + 12-methyl-tetra-decanoyl-ACP | cytosol | 1.3.1.0 | GAPFILLING | -
rxn05379: 12-methyl-tetra-decanoyl-ACP:malonyl-[acyl-carrier-protein] C-acyltransferase (decarboxylating) | H+ + Malonyl-acyl-carrierprotein- + 12-methyl-tetra-decanoyl-ACP → CO2 + ACP + 14-methyl-3-oxo-hexa-decanoyl-ACP | cytosol | 2.3.1.0 | peg.1994 and peg.1998 | -
rxn05380: 14-methyl-3-oxo-hexa-decanoyl-ACP:NADP+ oxidoreductase | NADPH + H+ + 14-methyl-3-oxo-hexa-decanoyl-ACP ⇌ NADP + 14-methyl-3-hydroxy-hexa-decanoyl-ACP | cytosol | 1.1.1.0 | peg.1996 | -
rxn05381: 14-methyl-3-hydroxy-hexa-decanoyl-ACP hydro-lyase | 14-methyl-3-hydroxy-hexa-decanoyl-ACP ⇌ H2O + 14-methyl-trans-hexa-dec-2-enoyl-ACP | cytosol | 4.2.1.0 | peg.2221 | -
rxn05438: 14-methyl-trans-hexa-dec-2-enoyl-ACP:NAD+ oxidoreductase (A-specific) | NADH + H+ + 14-methyl-trans-hexa-dec-2-enoyl-ACP → NAD + 14-methyl-hexa-decanoyl-ACP | cytosol | 1.3.1.0 | GAPFILLING | -
rxn10211: palmitoyl-1-acylglycerol-3-phosphate O-acyltransferase | Palmitoyl-CoA + 1-hexadecanoyl-sn-glycerol 3-phosphate → CoA + 1,2-dihexadecanoyl-sn-glycerol 3-phosphate | cytosol | 2.3.1.51 | (peg.1912) or (peg.4054) | -
rxn08297: diacylglycerol kinase (n-C16:0) | ATP + 1,2-Diacyl-sn-glycerol dihexadecanoyl ⇌ ADP + 1,2-dihexadecanoyl-sn-glycerol 3-phosphate | cytosol | 2.7.1.107 | peg.3442 | -
rxn08309: CDP-diacylglycerol synthetase (n-C16:0) | CTP + 1,2-dihexadecanoyl-sn-glycerol 3-phosphate ⇌ PPi + CDP-1,2-dihexadecanoylglycerol | cytosol | 2.7.7.41 | (peg.1911) or (peg.2227) | -
rxn09208: Phosphatidylserine syntase (n-C16:0) | L-Serine + CDP-1,2-dihexadecanoylglycerol → CMP + H+ + phosphatidylserine dihexadecanoyl | cytosol | 2.7.8.8 | peg.310 | -
rxn09200: Phosphatidylserine decarboxylase (n-C16:0) | 2 H+ + phosphatidylserine dihexadecanoyl ⇌ CO2 + phosphatidylethanolamine dihexadecanoyl | cytosol | 4.1.1.65 | peg.334 | -
rxn08086: 1-hexadecanoyl-sn-glycerol 3-phosphate O-acyltransferase (n-C16:0) | Palmitoyl-ACP + 1-hexadecanoyl-sn-glycerol 3-phosphate → ACP + 1,2-dihexadecanoyl-sn-glycerol 3-phosphate | cytosol | 2.3.1.51 | (peg.1912) or (peg.4054) | -
rxn08084: 1-tetradecanoyl-sn-glycerol 3-phosphate O-acyltransferase (n-C14:0) | Myristoyl-ACP + 1-tetradecanoyl-sn-glycerol 3-phosphate → ACP + 1,2-ditetradecanoyl-sn-glycerol 3-phosphate | cytosol | 2.3.1.51 | (peg.1912) or (peg.4054) | -
rxn05385: 5-methyl-3-oxo-hexanoyl-ACP:NADP+ oxidoreductase | NADPH + H+ + 5-methyl-3-oxo-hexanoyl-ACP ⇌ NADP + 5-methyl-3-hydroxy-hexanoyl-ACP | cytosol | 1.1.1.0 | peg.1996 | -
rxn05386: 5-methyl-3-hydroxy-hexanoyl-ACP hydro-lyase | 5-methyl-3-hydroxy-hexanoyl-ACP ⇌ H2O + 5-methyl-trans-hex-2-enoyl-ACP | cytosol | 4.2.1.0 | peg.2221 | -
rxn05387: 5-methyl-trans-hex-2-enoyl-ACP:NADP+ oxidoreductase (A-specific) | NADPH + H+ + 5-methyl-trans-hex-2-enoyl-ACP → NADP + 5-methyl-hexanoyl-ACP | cytosol | 1.3.1.0 | GAPFILLING | -
rxn05388: 5-methyl-hexanoyl-ACP:malonyl-[acyl-carrier-protein] C-acyltransferase (decarboxylating) | H+ + Malonyl-acyl-carrierprotein- + 5-methyl-hexanoyl-ACP → CO2 + ACP + 7-methyl-3-oxo-octanoyl-ACP | cytosol | 2.3.1.0 | peg.1994 and peg.1998 | -
rxn05389: 7-methyl-3-oxo-octanoyl-ACP:NADP+ oxidoreductase | NADPH + H+ + 7-methyl-3-oxo-octanoyl-ACP ⇌ NADP + 7-methyl-3-hydroxy-octanoyl-ACP | cytosol | 1.1.1.0 | peg.1996 | -
rxn05390: 7-methyl-3-hydroxy-octanoyl-ACP hydro-lyase | 7-methyl-3-hydroxy-octanoyl-ACP ⇌ H2O + 7-methyl-trans-oct-2-enoyl-ACP | cytosol | 4.2.1.0 | peg.2221 | -
rxn05391: 7-methyl-trans-oct-2-enoyl-ACP:NADP+ oxidoreductase (A-specific) | NADPH + H+ + 7-methyl-trans-oct-2-enoyl-ACP → NADP + 7-methyl-octanoyl-ACP | cytosol | 1.3.1.0 | GAPFILLING | -
rxn05392: 7-methyl-octanoyl-ACP:malonyl-[acyl-carrier-protein] C-acyltransferase (decarboxylating) | H+ + Malonyl-acyl-carrierprotein- + 7-methyl-octanoyl-ACP → CO2 + ACP + 9-methyl-3-oxo-decanoyl-ACP | cytosol | 2.3.1.0 | peg.1994 and peg.1998 | -
rxn05393: 9-methyl-3-oxo-decanoyl-ACP:NADP+ oxidoreductase | NADPH + H+ + 9-methyl-3-oxo-decanoyl-ACP ⇌ NADP + 9-methyl-3-hydroxy-decanoyl-ACP | cytosol | 1.1.1.0 | peg.1996 | -
rxn05394: 9-methyl-3-hydroxy-decanoyl-ACP hydro-lyase | 9-methyl-3-hydroxy-decanoyl-ACP ⇌ H2O + 9-methyl-trans-dec-2-enoyl-ACP | cytosol | 4.2.1.0 | peg.2221 | -
rxn05395: 9-methyl-trans-dec-2-enoyl-ACP:NADP+ oxidoreductase (A-specific) | NADPH + H+ + 9-methyl-trans-dec-2-enoyl-ACP → NADP + 9-methyl-decanoyl-ACP | cytosol | 1.3.1.0 | GAPFILLING | -
rxn05396: 9-methyl-decanoyl-ACP:malonyl-[acyl-carrier-protein] C-acyltransferase (decarboxylating) | H+ + Malonyl-acyl-carrierprotein- + 9-methyl-decanoyl-ACP → CO2 + ACP + 11-methyl-3-oxo-dodecanoyl-ACP | cytosol | 2.3.1.0 | peg.1994 and peg.1998 | -
rxn05397: 11-methyl-3-oxo-dodecanoyl-ACP:NADP+ oxidoreductase | NADPH + H+ + 11-methyl-3-oxo-dodecanoyl-ACP ⇌ NADP + 11-methyl-3-hydroxy-dodecanoyl-ACP | cytosol | 1.1.1.0 | peg.1996 | -
rxn05398: 11-methyl-3-hydroxy-dodecanoyl-ACP hydro-lyase | 11-methyl-3-hydroxy-dodecanoyl-ACP ⇌ H2O + 11-methyl-trans-dodec-2-enoyl-ACP | cytosol | 4.2.1.0 | peg.2221 | -
rxn05399: 11-methyl-trans-dodec-2-enoyl-ACP:NADP+ oxidoreductase (A-specific) | NADPH + H+ + 11-methyl-trans-dodec-2-enoyl-ACP → NADP + 11-methyl-dodecanoyl-ACP | cytosol | 1.3.1.0 | GAPFILLING | -
rxn05400: 11-methyl-dodecanoyl-ACP:malonyl-[acyl-carrier-protein] C-acyltransferase (decarboxylating) | H+ + Malonyl-acyl-carrierprotein- + 11-methyl-dodecanoyl-ACP → CO2 + ACP + 13-methyl-3-oxo-tetra-decanoyl-ACP | cytosol | 2.3.1.0 | peg.1994 and peg.1998 | -
rxn05401: 13-methyl-3-oxo-tetra-decanoyl-ACP:NADP+ oxidoreductase | NADPH + H+ + 13-methyl-3-oxo-tetra-decanoyl-ACP ⇌ NADP + 13-methyl-3-hydroxy-tetra-decanoyl-ACP | cytosol | 1.1.1.0 | peg.1996 | -
rxn05402: 13-methyl-3-hydroxy-tetra-decanoyl-ACP hydro-lyase | 13-methyl-3-hydroxy-tetra-decanoyl-ACP ⇌ H2O + 13-methyl-trans-tetra-dec-2-enoyl-ACP | cytosol | 4.2.1.0 | peg.2221 | -
rxn05443: 13-methyl-trans-tetra-dec-2-enoyl-ACP:NAD+ oxidoreductase (A-specific) | NADH + H+ + 13-methyl-trans-tetra-dec-2-enoyl-ACP → NAD + 13-methyl-tetra-decanoyl-ACP | cytosol | 1.3.1.0 | GAPFILLING | -
rxn05404: 13-methyl-tetra-decanoyl-ACP:malonyl-[acyl-carrier-protein] C-acyltransferase (decarboxylating) | H+ + Malonyl-acyl-carrierprotein- + 13-methyl-tetra-decanoyl-ACP → CO2 + ACP + 15-methyl-3-oxo-hexa-decanoyl-ACP | cytosol | 2.3.1.0 | peg.1994 and peg.1998 | -
rxn05405: 15-methyl-3-oxo-hexa-decanoyl-ACP:NADP+ oxidoreductase | NADPH + H+ + 15-methyl-3-oxo-hexa-decanoyl-ACP ⇌ NADP + 15-methyl-3-hydroxy-hexa-decanoyl-ACP | cytosol | 1.1.1.0 | peg.1996 | -
rxn05406: 15-methyl-3-hydroxy-hexa-decanoyl-ACP hydro-lyase | 15-methyl-3-hydroxy-hexa-decanoyl-ACP ⇌ H2O + 15-methyl-trans-hexa-dec-2-enoyl-ACP | cytosol | 4.2.1.0 | peg.2221 | -
rxn05444: 15-methyl-trans-hexa-dec-2-enoyl-ACP:NAD+ oxidoreductase (A-specific) | NADH + H+ + 15-methyl-trans-hexa-dec-2-enoyl-ACP → NAD + 15-methyl-hexa-decanoyl-ACP | cytosol | 1.3.1.0 | GAPFILLING | -
rxn05410: 4-methyl-3-oxo-pentanoyl-ACP:NADP+ oxidoreductase | NADPH + H+ + 4-methyl-3-oxo-pentanoyl-ACP ⇌ NADP + 4-methyl-3-hydroxy-pentanoyl-ACP | cytosol | 1.1.1.0 | peg.1996 | -
rxn05411: 4-methyl-3-hydroxy-pentanoyl-ACP hydro-lyase | 4-methyl-3-hydroxy-pentanoyl-ACP ⇌ H2O + 4-methyl-trans-pent-2-enoyl-ACP | cytosol | 4.2.1.0 | peg.2221 | -
rxn05252: FACOAL170(ISO) | ATP + CoA + H+ + fa11 → PPi + AMP + fa11coa | cytosol | 6.2.1.3 | (peg.1960) or (peg.2454) or (peg.247) or (peg.3830) or (peg.4365) | -
rxn05466: Ammonia transport via diffusion | NH3 [extracellular] ⇌ NH3 [cytosol] | several | - | peg.3886 and peg.3887 | -
rxn05536: Dipeptide transport via ABC system (met-ala) | H2O [cytosol] + ATP [cytosol] + met-L-ala-L [extracellular] → ADP [cytosol] + Phosphate [cytosol] + H+ [cytosol] + met-L-ala-L [cytosol] | several | 3.A.1.5.- | (peg.1077 and peg.1078 and peg.1079 and peg.1080 and peg.1081) or (peg.3819) or (peg.3821) | -
rxn05544: Dipeptide transport via ABC system (ala-leu) | H2O [cytosol] + ATP [cytosol] + Ala-Leu [extracellular] → ADP [cytosol] + Phosphate [cytosol] + H+ [cytosol] + Ala-Leu [cytosol] | several | 3.6.3.23, 3.A.1.5.- | (peg.1077 and peg.1078 and peg.1079 and peg.1080 and peg.1081) or (peg.3819) or (peg.3821) | -
rxn05549: Deoxyribose transport via ABC system | H2O [cytosol] + ATP [cytosol] + Thyminose [extracellular] → ADP [cytosol] + Phosphate [cytosol] + H+ [cytosol] + Thyminose [cytosol] | several | 3.6.3.17 | peg.2870 and peg.2872 and peg.4161 and peg.4281 | -
rxn05616: magnesium transport in/out via permease (no H+) | Mg_Mg [extracellular] → Mg_Mg [cytosol] | several | 1.A.35.-.- | (peg.1633) or (peg.2503) | -
rxn02186: 2,3-Dihydroxy-3-methylbutanoate:NADP+ oxidoreductase (isomerizing) | NADPH + H+ + ALCTT ⇌ NADP + 2,3-Dihydroxy-isovalerate | cytosol | 1.1.1.86 | peg.160 | -
rxn12848: Gly-Cys ABC transporters | H2O [cytosol] + ATP [cytosol] + Gly-Cys [extracellular] → ADP [cytosol] + Phosphate [cytosol] + Gly-Cys [cytosol] | several | 3.A.1.5.- | (peg.1077 and peg.1078 and peg.1079 and peg.1080 and peg.1081) or (peg.3819) or (peg.3821) | -
rxn10125: NAD(P) transhydrogenase | NADH [cytosol] + NADP [cytosol] + 2 H+ [extracellular] ⇌ NAD [cytosol] + NADPH [cytosol] + 2 H+ [cytosol] | several | 1.6.1.1 | (peg.150) or (peg.3294 and peg.3295) | -
rxn05614: L-methionine R-oxide transport via ABC system | H2O [cytosol] + ATP [cytosol] + L-methionine R-oxide [extracellular] → ADP [cytosol] + Phosphate [cytosol] + H+ [cytosol] + L-methionine R-oxide [cytosol] | several | - | peg.4205 and peg.894 and peg.895 | -
rxn09692: choline transport via proton symport | H+ [extracellular] + Choline [extracellular] → H+ [cytosol] + Choline [cytosol] | several | - | peg.1265 | -
rxn05201: Hypoxanthine ion-coupled transport | H+ [extracellular] + HYXN [extracellular] ⇌ H+ [cytosol] + HYXN [cytosol] | several | - | peg.2250 | -
rxn07584: ATP:lipoate adenylyltransferase | ATP + H+ + Lipoate ⇌ PPi + Lipoyl-AMP | cytosol | 2.7.7.63 | peg.1373 | -
rxn03483: 2',3'-Cyclic GMP 3'-nucleotidohydrolase | H2O + 2',3'-Cyclic GMP → Gp | cytosol | 3.1.4.16 | (peg.2387) or (peg.2531) | -
rxn10148: Lysine/Cadaverine antiporter | L-Lysine [extracellular] + H+ [extracellular] + Cadaverine [cytosol] ⇌ L-Lysine [cytosol] + H+ [cytosol] + Cadaverine [extracellular] | several | - | peg.277 | -
rxn05229: NCAIR synthetase and NCAIR mutase | ATP + H2CO3 + AIR → ADP + Phosphate + H+ + 5'-Phosphoribosyl-4-carboxy-5-aminoimidazole | cytosol | - | peg.51 and peg.52 | -
rxn10042: ATP synthase (four protons for one ATP) | ADP [cytosol] + Phosphate [cytosol] + 4 H+ [extracellular] ⇌ H2O [cytosol] + ATP [cytosol] + 3 H+ [cytosol] | several | 3.6.3.14, 7.1.2.2 | peg.2730 and peg.2731 and peg.2732 and peg.2733 and peg.2734 and peg.2735 and peg.2736 and peg.2737 and peg.2738 | -
rxn01343: ATP:Sedoheptulose 7-phosphate 1-phosphotransferase | ATP + Sedoheptulose7-phosphate ⇌ ADP + Sedoheptulose 1,7-bisphosphate | cytosol | 2.7.1.11 | peg.3923 | -
rxn03852: UDP-N-acetyl-D-mannosamine:N-acetyl-beta-D- | UDP-N-acetyl-D-mannosamine + Undecaprenyl diphospho N-acetyl-glucosamine ⇌ UDP + N-Acetyl-beta-D-mannosaminyl-1,4-N-acetyl-D- glucosaminyldiphosphoundecaprenol | cytosol | 2.4.1.187 | peg.915 | -
rxn05187: Vitamin ABC transport | H2O [cytosol] + ATP [cytosol] + Vitamin B12 [extracellular] → ADP [cytosol] + Phosphate [cytosol] + H+ [cytosol] + Vitamin B12 [cytosol] | several | - | peg.1230 and peg.1231 and peg.2352 | -
rxn02853: Imidazole acetaldehyde:NAD+ oxidoreductase | H2O + NAD + Imidazole acetaldehyde ⇌ NADH + 2 H+ + 4-Imidazoleacetate | cytosol | 1.2.1.3 | (peg.1794) or (peg.3790) | -
rxn05307: SERt2 | L-Serine [extracellular] + H+ [extracellular] ⇌ L-Serine [cytosol] + H+ [cytosol] | several | 2.A.42.-.- | (peg.1287) or (peg.1636) | -
rxn03991: nitric oxide, NADPH2:oxygen oxidoreductase | NADPH + 2 O2 + 2 NO ⇌ NADP + H+ + 2 Nitrate | cytosol | 1.14.12.17 | peg.2924 | -
rxn10121: Nitrate reductase (Menaquinol-8) | 2 H+ [cytosol] + Nitrate [cytosol] + Menaquinol 8 [cytosol] ⇌ H2O [cytosol] + 2 H+ [extracellular] + Nitrite [cytosol] + Menaquinone 8 [cytosol] | several | - | peg.3407 | -
rxn10120: Nitrate reductase (Ubiquinol-8) | 2 H+ [cytosol] + Nitrate [cytosol] + Ubiquinol-8 [cytosol] ⇌ H2O [cytosol] + 2 H+ [extracellular] + Nitrite [cytosol] + Ubiquinone-8 [cytosol] | several | 1.7.99.4 | peg.3407 | -
rxn08527: fumarate reductase | Fumarate + Menaquinol 8 ⇌ Succinate + Menaquinone 8 | cytosol | 1.3.99.1 | (peg.2061 and peg.2062) or (peg.2625 and peg.2626) | -
rxn05654: succinate transporter in/out via proton symport | Succinate [extracellular] + H+ [extracellular] ⇌ Succinate [cytosol] + H+ [cytosol] | several | 2.A.56.-.- | peg.1904 | -
rxn00509: Succinate-semialdehyde:NADP+ oxidoreductase | H2O + NADP + 4-Oxobutanoate ⇌ NADPH + Succinate + 2 H+ | cytosol | 1.2.1.16, 1.2.1.79 | peg.1722 | -
rxn08528: fumarate reductase | Fumarate + 2-Demethylmenaquinol 8 ⇌ Succinate + 2-Demethylmenaquinone 8 | cytosol | 1.3.99.1 | (peg.2061 and peg.2062) or (peg.2625 and peg.2626) | -
rxn09272: succinate dehydrogenase (irreversible) | Succinate + Ubiquinone-8 ⇌ Fumarate + Ubiquinol-8 | cytosol | 1.3.99.1 | (peg.2061 and peg.2062) or (peg.2625 and peg.2626) | -
rxn05561: fumarate transport in/out via proton symport | H+ [extracellular] + Fumarate [extracellular] ⇌ H+ [cytosol] + Fumarate [cytosol] | several | 2.A.56.-.- | peg.1904 | -
rxn09180: protoporphyrinogen oxidase (anaerobic) | 3 Fumarate + ProtoporphyrinogenIX ⇌ 3 Succinate + Protoporphyrin | cytosol | 1.3.3.4 | peg.2722 | -
rxn08976: NADH dehydrogenase (demethylmenaquinone-8 & 0 protons) | NADH + H+ + 2-Demethylmenaquinone 8 → NAD + 2-Demethylmenaquinol 8 | cytosol | 1.6.5.2, 1.6.5.3 | peg.4279 | -
rxn10128: Trimethylamine N-oxide reductase (demethylmenaquinol 8) | H+ [extracellular] + (CH3)3NO [extracellular] + 2-Demethylmenaquinol 8 [cytosol] ⇌ H2O [extracellular] + (CH3)3N [extracellular] + 2-Demethylmenaquinone 8 [cytosol] | several | - | (peg.1669) or (peg.1926) | -
rxn10127: Trimethylamine N-oxide reductase (menaquinol 8) | H+ [extracellular] + (CH3)3NO [extracellular] + Menaquinol 8 [cytosol] ⇌ H2O [extracellular] + (CH3)3N [extracellular] + Menaquinone 8 [cytosol] | several | - | (peg.1669) or (peg.1926) | -
rxn08971: NADH dehydrogenase (menaquinone-8 & 0 protons) | NADH + H+ + Menaquinone 8 → NAD + Menaquinol 8 | cytosol | 1.6.5.3 | peg.4279 | -
rxn10806: cytochrome oxidase bd (menaquinol-8: 2 protons) | 0.5 O2 [cytosol] + 2 H+ [cytosol] + Menaquinol 8 [cytosol] → H2O [cytosol] + 2 H+ [extracellular] + Menaquinone 8 [cytosol] | several | - | (peg.1551 and peg.1552) or (peg.1818 and peg.1819) or (peg.2064) or (peg.3599 and peg.3600) or (peg.565 and peg.566) | -
rxn10094: S-adenosylmethione:2-demethylmenaquinone methyltransferase | S-Adenosyl-L-methionine + 2-Demethylmenaquinone 8 → S-Adenosyl-homocysteine + H+ + Menaquinone 8 | cytosol | - | peg.83 | -
rxn11944: Methyltransferase | S-Adenosyl-homocysteine + H+ + 5-Methyltetrahydropteroyltri-L-glutamate ⇌ S-Adenosyl-L-methionine + Tetrahydropteroyltri-L-glutamate | cytosol | 2.1.1.- | peg.1681 | -
rxn08180: Biotin synthase | S-Adenosyl-L-methionine + S + Dethiobiotin → L-Methionine + H+ + BIOT + 5'-Deoxyadenosine | cytosol | 2.8.1.6 | peg.1098 | -
rxn11946: 3-demethylubiquinone-9 3-o-methyltransferase | S-Adenosyl-L-methionine + 2-Octaprenyl-3-methyl-5-hydroxy-6-methoxy-1,4-benzoquinone ⇌ S-Adenosyl-homocysteine + Ubiquinone-8 | cytosol | 2.1.1.64 | peg.4168 | -
rxn00127: S-Adenosyl-L-methionine carboxy-lyase | S-Adenosyl-L-methionine + H+ → CO2 + S-Adenosylmethioninamine | cytosol | 4.1.1.50 | GAPFILLING | -
rxn01406: S-Adenosylmethioninamine:putrescine 3-aminopropyltransferase | Putrescine + S-Adenosylmethioninamine ⇌ H+ + 5-Methylthioadenosine + Spermidine | cytosol | 2.5.1.16 | GAPFILLING | -
rxn03990: nitric oxide, NAD(P)H2:oxygen oxidoreductase | NADH + 2 O2 + 2 NO ⇌ NAD + H+ + 2 Nitrate | cytosol | 1.14.12.17 | peg.2924 | -
rxn05316: INSt2r | H+ [extracellular] + Inosine [extracellular] ⇌ H+ [cytosol] + Inosine [cytosol] | several | - | (peg.2323 and peg.2920) or (peg.2920 and peg.4407) | -
rxn05145: Orthophosphate-ABC transport | H2O [cytosol] + ATP [cytosol] + Phosphate [extracellular] ⇌ ADP [cytosol] + 2 Phosphate [cytosol] + H+ [cytosol] | several | 3.6.3.27, 3.A.1.7.-, 7.3.2.1 | (peg.2815 and peg.714) or (peg.714 and peg.716) | -
rxn05460: 3-Oxooctodecanoyl-ACP:malonyl-[acyl-carrier-protein] C-acyltransferase (decarboxylating) | H+ + hexadecanoyl-acp + Malonyl-acyl-carrierprotein- → CO2 + ACP + 3-Oxooctodecanoyl-ACP | cytosol | 2.3.1.0 | peg.1994 and peg.1998 | -
rxn05461: 3-Hydroxyoctodecanoyl-ACP:NADP+ oxidoreductase | NADPH + H+ + 3-Oxooctodecanoyl-ACP ⇌ NADP + 3-Hydroxyoctodecanoyl-ACP | cytosol | 1.1.1.0 | peg.1996 | -
rxn05462: trans-Octodec-2-enoyl-ACP hydro-lyase | 3-Hydroxyoctodecanoyl-ACP ⇌ H2O + trans-Octodec-2-enoyl-ACP | cytosol | 4.2.1.0 | peg.2221 | -
rxn05463: Octodecanoyl-ACP:NADP+ oxidoreductase (A-specific) | NADPH + H+ + trans-Octodec-2-enoyl-ACP → NADP + Octodecanoyl-ACP | cytosol | 1.3.1.0 | GAPFILLING | -
rxn05555: iron (II) transport via ABC system | H2O [cytosol] + ATP [cytosol] + Fe2+ [extracellular] → ADP [cytosol] + Phosphate [cytosol] + H+ [cytosol] + Fe2+ [cytosol] | several | - | peg.2050 | -
rxn00056: Fe(II):oxygen oxidoreductase | O2 + 4 H+ + 4 Fe2+ ⇌ 2 H2O + 4 fe3 | cytosol | 1.16.3.1 | peg.138 | -
rxn03241: (S)-3-Hydroxytetradecanoyl-CoA hydro-lyase | (S)-3-Hydroxytetradecanoyl-CoA ⇌ H2O + (2E)-Tetradecenoyl-CoA | cytosol | 4.2.1.17 | (peg.2725) or (peg.4312) | -
rxn10014: acyl-CoA dehydrogenase (tetradecanoyl-CoA) | NADH + H+ + (2E)-Tetradecenoyl-CoA → NAD + Myristoyl-CoA | cytosol | 1.3.99.3 | (peg.1717) or (peg.2203) | -
rxn00212: UDPglucose pyrophosphohydrolase | H2O + UDP-glucose → Glucose-1-phosphate + UMP | cytosol | 3.6.1.8 | peg.2146 | -
rxn05740: cpd00155 phosphorylase | Phosphate + H+ + Glycogen ⇌ Glucose-1-phosphate + glycogen(n-1) | cytosol | - | peg.2755 | -
rxn01675: dTTP:alpha-D-glucose-1-phosphate thymidylyltransferase | Glucose-1-phosphate + TTP ⇌ PPi + dTDPglucose | cytosol | 2.7.7.33 | GAPFILLING | -
rxn01997: dTDPglucose 4,6-hydro-lyase | dTDPglucose → H2O + dTDP-4-oxo-6-deoxy-D-glucose | cytosol | 4.2.1.46 | INITIALGAPFILLING | -
rxn02000: dTDP-4-dehydro-6-deoxy-D-glucose 3,5-epimerase | dTDP-4-oxo-6-deoxy-D-glucose ⇌ dTDP-4-oxo-L-rhamnose | cytosol | 5.1.3.13 | INITIALGAPFILLING | -
rxn02003: dTDP-6-deoxy-L-mannose:NADP+ 4-oxidoreductase | NADP + dTDP-rhamnose ⇌ NADPH + H+ + dTDP-4-oxo-L-rhamnose | cytosol | 1.1.1.133 | INITIALGAPFILLING | -
rxn08615: glycogen synthase (ADPGlc) | ADPglucose + glycogen(n-1) ⇌ ADP + Glycogen | cytosol | 2.4.1.21 | peg.1703 | -
rxn12627: Glycogen transport via proton symport | H+ [extracellular] + Glycogen [extracellular] ⇌ H+ [cytosol] + Glycogen [cytosol] | several | - | BIOLOGGAPFILLING | -
rxn05413: 4-methyl-pentanoyl-ACP:malonyl-[acyl-carrier-protein] C-acyltransferase (decarboxylating) | H+ + Malonyl-acyl-carrierprotein- + 4-methyl-pentanoyl-ACP → CO2 + ACP + 6-methyl-3-oxo-heptanoyl-ACP | cytosol | 2.3.1.0 | peg.1994 and peg.1998 | -
rxn05414: 6-methyl-3-oxo-heptanoyl-ACP:NADP+ oxidoreductase | NADPH + H+ + 6-methyl-3-oxo-heptanoyl-ACP ⇌ NADP + 6-methyl-3-hydroxy-heptanoyl-ACP | cytosol | 1.1.1.0 | peg.1996 | -
rxn05415: 6-methyl-3-hydroxy-heptanoyl-ACP hydro-lyase | 6-methyl-3-hydroxy-heptanoyl-ACP ⇌ H2O + 6-methyl-trans-hept-2-enoyl-ACP | cytosol | 4.2.1.0 | peg.2221 | -
rxn05579: betaine (glycine betaine) transport in/out via proton symport | H+ [extracellular] + BET [extracellular] ⇌ H+ [cytosol] + BET [cytosol] | several | 2.A.1.6.- | peg.1265 | -
rxn12851: Gly-Try ABC transporters | H2O [cytosol] + ATP [cytosol] + Gly-Tyr [extracellular] → ADP [cytosol] + Phosphate [cytosol] + Gly-Tyr [cytosol] | several | 3.A.1.5.- | (peg.1077 and peg.1078 and peg.1079 and peg.1080 and peg.1081) or (peg.3819) or (peg.3821) | -
rxn05153: Sulfate-ABC transport | H2O [cytosol] + ATP [cytosol] + Sulfate [extracellular] → ADP [cytosol] + Phosphate [cytosol] + Sulfate [cytosol] + H+ [cytosol] | several | 3.6.3.25 | (peg.530 and peg.531 and peg.532 and peg.533) or (peg.957) | -
rxn05651: sulfate transport in via proton symport | Sulfate [extracellular] + H+ [extracellular] ⇌ Sulfate [cytosol] + H+ [cytosol] | several | 2.A.53.-.- | (peg.2819) or (peg.4210) | -
rxn09240: Sulfate adenyltransferase | H2O + ATP + GTP + Sulfate ⇌ Phosphate + PPi + GDP + APS | cytosol | 2.7.7.4 | peg.2528 and peg.4204 | -
rxn05198: Cytidine ion-coupled transport | H+ [extracellular] + Cytidine [extracellular] ⇌ H+ [cytosol] + Cytidine [cytosol] | several | - | (peg.2323 and peg.2920) or (peg.2920 and peg.4407) | -
rxn00369: GTP:cytidine 5'-phosphotransferase | GTP + Cytidine ⇌ GDP + CMP | cytosol | 2.7.1.48 | peg.4294 | -
rxn00368: UTP:cytidine 5'-phosphotransferase | UTP + Cytidine ⇌ UDP + CMP | cytosol | 2.7.1.48 | peg.4294 | -
rxn00365: ATP:cytidine 5'-phosphotransferase | ATP + Cytidine ⇌ ADP + CMP | cytosol | 2.7.1.48 | peg.4294 | -
rxn05247: FACOAL140(ISO) | ATP + CoA + H+ + fa1 → PPi + AMP + fa1coa | cytosol | 6.2.1.3 | (peg.1960) or (peg.2454) or (peg.247) or (peg.3830) or (peg.4365) | -
rxn10133: 3-phenylpropionate transport via proton symport, reversible | H+ [extracellular] + Phenylpropanoate [extracellular] ⇌ H+ [cytosol] + Phenylpropanoate [cytosol] | several | - | peg.298 | -
rxn09688: deoxyguanosine transport in via proton symport | H+ [extracellular] + Deoxyguanosine [extracellular] ⇌ H+ [cytosol] + Deoxyguanosine [cytosol] | several | - | (peg.2323 and peg.2920) or (peg.2920 and peg.4407) | -
rxn01103: 3-Phospho-D-glyceroyl phosphate phosphohydrolase | H2O + 1,3-Bisphospho-D-glycerate → Phosphate + 2 H+ + 3-Phosphoglycerate | cytosol | 3.6.1.7 | peg.3947 | -
rxn08975: NADH dehydrogenase (ubiquinone-8 ) | NADH + H+ + Ubiquinone-8 → NAD + Ubiquinol-8 | cytosol | 1.6.5.2, 1.6.5.3, 1.6.5.9 | peg.4279 | -
rxn05534: Dipeptide transport via ABC system (gly-glu) | H2O [cytosol] + ATP [cytosol] + gly-glu-L [extracellular] → ADP [cytosol] + Phosphate [cytosol] + H+ [cytosol] + gly-glu-L [cytosol] | several | - | (peg.1077 and peg.1078 and peg.1079 and peg.1080 and peg.1081) or (peg.3819) or (peg.3821) | -
rxn05175: Spermidine-ABC transport | H2O [cytosol] + ATP [cytosol] + Spermidine [extracellular] → ADP [cytosol] + Phosphate [cytosol] + H+ [cytosol] + Spermidine [cytosol] | several | 3.6.3.31 | (peg.1408 and peg.1410 and peg.1411 and peg.1412 and peg.4182) or (peg.3833) | -
rxn05559: formate transport in via proton symport | Formate [extracellular] + H+ [extracellular] ⇌ Formate [cytosol] + H+ [cytosol] | several | - | (peg.1672) or (peg.3271) | -
rxn00371: Formate:NAD+ oxidoreductase | NAD + Formate → NADH + CO2 | cytosol | 1.2.1.2 | peg.4023 | -
rxn00002: Urea-1-carboxylate amidohydrolase | H2O + 3 H+ + Allophanate → 2 CO2 + 2 NH3 | cytosol | 3.5.1.54 | peg.3504 and peg.3505 | -
rxn05619: molybdate transport via ABC system | H2O [cytosol] + ATP [cytosol] + Molybdate [extracellular] → ADP [cytosol] + Phosphate [cytosol] + H+ [cytosol] + Molybdate [cytosol] | several | 3.6.3.29, 3.A.1.8.- | peg.3452 and peg.3454 and peg.3964 | -
rxn03239: (S)-3-Hydroxyhexadecanoyl-CoA:NAD+ oxidoreductase | NAD + (S)-3-Hydroxyhexadecanoyl-CoA ⇌ NADH + H+ + 3-Oxopalmitoyl-CoA | cytosol | 1.1.1.35 | (peg.2725) or (peg.4312) | -
rxn05150: Zinc-ABC transport | H2O [cytosol] + ATP [cytosol] + Zn2+ [extracellular] → ADP [cytosol] + Phosphate [cytosol] + Zn2+ [cytosol] + H+ [cytosol] | several | 3.A.1.15.-, 7.2.2.s | peg.2054 and peg.2055 and peg.2056 | -
rxn05199: Uridine ion-coupled transport | H+ [extracellular] + Uridine [extracellular] ⇌ H+ [cytosol] + Uridine [cytosol] | several | - | (peg.2323 and peg.2920) or (peg.2920 and peg.4407) | -
rxn05158: sn-Glycerol ABC transport | H2O [cytosol] + ATP [cytosol] + Glycerol-3-phosphate [extracellular] → ADP [cytosol] + Phosphate [cytosol] + H+ [cytosol] + Glycerol-3-phosphate [cytosol] | several | 3.6.3.20, 7.6.2.j | peg.1530 and peg.1531 and peg.1532 and peg.4070 | -
rxn00086: glutathione:NADP+ oxidoreductase | NADP + 2 GSH ⇌ NADPH + H+ + Oxidized glutathione | cytosol | 1.8.1.7 | peg.3943 | -
rxn05596: potassium transport out via proton antiport | H+ [extracellular] + K+ [cytosol] ⇌ H+ [cytosol] + K+ [extracellular] | several | 2.A.37.-.- | (peg.2723) or (peg.42) or (peg.43) | -
rxn03246: (S)-Hydroxyoctanoyl-CoA:NAD+ oxidoreductase | NAD + (S)-Hydroxyoctanoyl-CoA ⇌ NADH + H+ + 3-Oxooctanoyl-CoA | cytosol | 1.1.1.35 | (peg.2725) or (peg.4312) | -
rxn05248: FACOAL150(anteiso) | ATP + CoA + H+ + fa4 → PPi + AMP + fa4coa | cytosol | 6.2.1.3 | (peg.1960) or (peg.2454) or (peg.247) or (peg.3830) or (peg.4365) | -
rxn04750: (S)-3-hydroxyacyl-CoA:NAD+ oxidoreductase | NAD + (3S)-3-Hydroxyadipyl-CoA ⇌ NADH + H+ + 3-Oxoadipyl-CoA | cytosol | 1.1.1.35 | (peg.2725) or (peg.4312) | -
rxn03242: (S)-3-Hydroxydodecanoyl-CoA:NAD+ oxidoreductase | NAD + (S)-3-Hydroxydodecanoyl-CoA ⇌ NADH + H+ + 3-Oxododecanoyl-CoA | cytosol | 1.1.1.35 | (peg.2725) or (peg.4312) | -
rxn05539: Dipeptide transport via ABC system (cgly) | H2O [cytosol] + ATP [cytosol] + Cys-Gly [extracellular] → ADP [cytosol] + Phosphate [cytosol] + H+ [cytosol] + Cys-Gly [cytosol] | several | 3.6.3.23, 3.A.1.5.- | (peg.1077 and peg.1078 and peg.1079 and peg.1080 and peg.1081) or (peg.3819) or (peg.3821) | -
rxn05249: FACOAL150(ISO) | ATP + CoA + H+ + fa3 → PPi + AMP + fa3coa | cytosol | 6.2.1.3 | (peg.1960) or (peg.2454) or (peg.247) or (peg.3830) or (peg.4365) | -
rxn05200: Thymidine ion-coupled transport | H+ [extracellular] + Thymidine [extracellular] ⇌ H+ [cytosol] + Thymidine [cytosol] | several | - | (peg.2323 and peg.2920) or (peg.2920 and peg.4407) | -
rxn01486: trans,trans-Farnesyl-diphosphate:isopentenyl-diphosphate | Isopentenyldiphosphate + Farnesyldiphosphate → PPi + Geranylgeranyl diphosphate | cytosol | 2.5.1.29 | (peg.429) or (peg.878) | -
rxn05287: GGTT | Isopentenyldiphosphate + Geranylgeranyl diphosphate → PPi + pendp | cytosol | 2.5.1.81 | (peg.429) or (peg.878) | -
rxn03892: PPTT | Isopentenyldiphosphate + pendp → PPi + all-trans-Hexaprenyl diphosphate | cytosol | 2.5.1.33 | (peg.429) or (peg.878) | -
rxn03891: trans-hexaprenyltranstransferase | Isopentenyldiphosphate + all-trans-Hexaprenyl diphosphate → PPi + all-trans-Heptaprenyl diphosphate | cytosol | 2.5.1.30 | (peg.429) or (peg.878) | -
rxn12008 | Isopentenyldiphosphate + all-trans-Heptaprenyl diphosphate → PPi + Farnesylfarnesylgeraniol | cytosol | 2.5.1.- | (peg.429) or (peg.878) | -
rxn08333: 1,4-dihydroxy-2-naphthoate octaprenyltransferase | H+ + 1-4-Dihydroxy-2-naphthoate + Farnesylfarnesylgeraniol → CO2 + PPi + 2-Demethylmenaquinol 8 | cytosol | 2.5.1.74 | peg.2642 | -
rxn05429: 12-methyl-tridecanoyl-ACP:malonyl-[acyl-carrier-protein] C-acyltransferase (decarboxylating) | H+ + Malonyl-acyl-carrierprotein- + 12-methyl-tridecanoyl-ACP → CO2 + ACP + 14-methyl-3-oxo-pentadecanoyl-ACP | cytosol | 2.3.1.0 | peg.1994 and peg.1998 | -
rxn05430: 14-methyl-3-oxo-pentadecanoyl-ACP:NADP+ oxidoreductase | NADPH + H+ + 14-methyl-3-oxo-pentadecanoyl-ACP ⇌ NADP + 14-methyl-3-hydroxy-pentadecanoyl-ACP | cytosol | 1.1.1.0 | peg.1996 | -
rxn05431: 14-methyl-3-hydroxy-pentadecanoyl-ACP hydro-lyase | 14-methyl-3-hydroxy-pentadecanoyl-ACP ⇌ H2O + 14-methyl-trans-pentadec-2-enoyl-ACP | cytosol | 4.2.1.0 | peg.2221 | -
rxn10052: adenylate kinase (Inorganic triphosphate) | AMP + H+ + Triphosphate ⇌ ADP + PPi | cytosol | 2.7.4.3 | peg.973 | -
rxn00102: Carbonic acid hydro-lyase | H+ + H2CO3 ⇌ H2O + CO2 | cytosol | 4.2.1.1 | (peg.3013) or (peg.577) | -
rxn05541: Dipeptide transport via ABC system (ala-glu) | H2O [cytosol] + ATP [cytosol] + ala-L-glu-L [extracellular] → ADP [cytosol] + Phosphate [cytosol] + H+ [cytosol] + ala-L-glu-L [cytosol] | several | 3.A.1.5.- | (peg.1077 and peg.1078 and peg.1079 and peg.1080 and peg.1081) or (peg.3819) or (peg.3821) | -
rxn05547: Dipeptide transport via ABC system (gly-gln) | H2O [cytosol] + ATP [cytosol] + Gly-Gln [extracellular] → ADP [cytosol] + Phosphate [cytosol] + H+ [cytosol] + Gly-Gln [cytosol] | several | 3.6.3.23, 3.A.1.5.- | (peg.1077 and peg.1078 and peg.1079 and peg.1080 and peg.1081) or (peg.3819) or (peg.3821) | -
rxn05219: L-Methionine ABC transport | H2O [cytosol] + ATP [cytosol] + L-Methionine [extracellular] → ADP [cytosol] + Phosphate [cytosol] + L-Methionine [cytosol] + H+ [cytosol] | several | 3.6.3.22 | peg.4205 and peg.894 and peg.895 | -
rxn05244: Branched chain amino acid:H+ symporter (Isoleucine) | H+ [extracellular] + L-Isoleucine [extracellular] ⇌ H+ [cytosol] + L-Isoleucine [cytosol] | several | - | peg.652 | -